AGORA2 Escherichia coli TW09098: Biotin metabolism
Organism: Escherichia coli TW09098
17 reactions and 9 genes.

1. 8-amino-7-oxononanoate synthase (AOXSr), EC 2.3.1.47
   L-alanine + H+ + Pimeloyl-CoA <=> 8-Amino-7-oxononanoate + CO2 + CoA  (cytosol)

2. adenosylmethionine-8-amino-7-oxononanoate transaminase (AMAOTr), EC 2.6.1.62
   8-Amino-7-oxononanoate + S-Adenosyl-L-methionine <=> S-Adenosyl-4-methylthio-2-oxobutanoate + 7,8-Diaminononanoate  (cytosol)
   Genes: 1005519.3.1015.peg

3. dethiobiotin synthase (DBTS), EC 6.3.3.3
   ATP + CO2 + 7,8-Diaminononanoate => ADP + Dethiobiotin + 3 H+ + phosphate  (cytosol)
   Genes: 1005519.3.1019.peg or 1005519.3.2203.peg

4. Biotin synthase (BTS4), EC 2.8.1.6
   S-Adenosyl-L-methionine + Dethiobiotin + Sulfur => Biotin + 5-Deoxyadenosine + H+ + L-methionine  (cytosol)
   Genes: 1005519.3.1016.peg

5. Biotin sulfoxide reductase (BSORx), EC 1.-.-.-
   d-biotin d-sulfoxide + H+ + NADH => Biotin + H2O + NAD+  (cytosol)
   Genes: ECTW09098_RS04665

6. Biotin sulfoxide reductase (BSORy), EC 1.-.-.-
   d-biotin d-sulfoxide + H+ + NADPH => Biotin + H2O + NADP+  (cytosol)
   Genes: ECTW09098_RS04665

7. biotin-carboxyl-carrier-protein:carbon-dioxide ligase (ADP-forming) (BTNCLi)
   Holocarboxylase (biotin covalent bound to Lys residue of apoC) + ATP + Bicarbonate => ADP + Carboxybiotin-carboxyl-carrier protein + H+ + phosphate  (cytosol)
   Genes: ECTW09098_RS06200 and unknown gene and ECTW09098_RS02350 and ECTW09098_RS06195

8. Malonyl-CoA methyltransferase BioC (MALCOAMT), EC 2.1.1.197
   S-Adenosyl-L-methionine + Malonyl-CoA => S-Adenosyl-L-homocysteine + Malonyl-CoA methyl ester  (cytosol)

9. Malonyl-CoA condensation catalyzed by FabH (MALCOACD)
   H+ + Malonyl-[acyl-carrier protein] + Malonyl-CoA methyl ester => 3-ketoglutaryl-ACP methyl ester + CO2 + CoA  (cytosol)

10. 3-ketoacyl-ACP-reductase (FabG) (3OAACPR1)
   3-ketoglutaryl-ACP methyl ester + H+ + NADPH => 3-hydroxyglutaryl-ACP methyl ester + NADP+  (cytosol)

11. 3-hydroxyacyl-ACP-dehydratase (FabZ) (3HACPR1)
   3-hydroxyglutaryl-ACP methyl ester => Enoylglutaryl-ACP methyl ester + H2O  (cytosol)

12. Enoyl-ACP-reductase (FabI) (EACPR1)
   Enoylglutaryl-ACP methyl ester + H+ + NADPH => Glutaryl-ACP methyl ester + NADP+  (cytosol)

13. Glutaryl-ACP condensation catalyzed by FabB or FabF (GACPCD)
   Glutaryl-ACP methyl ester + H+ + Malonyl-[acyl-carrier protein] => 3-ketopimeloyl-ACP methyl ester + acyl carrier protein + CO2  (cytosol)

14. 3-ketoacyl-ACP-reductase (FabG) (3OAACPR2)
   3-ketopimeloyl-ACP methyl ester + H+ + NADPH => 3-hydroxypimeloyl-ACP methyl ester + NADP+  (cytosol)

15. 3-hydroxyacyl-ACP-dehydratase (FabZ) (3HACPR2)
   3-hydroxypimeloyl-ACP methyl ester => Enoylpimeloyl-ACP methyl ester + H2O  (cytosol)

16. Enoyl-ACP-reductase (FabI) (EACPR2)
   Enoylpimeloyl-ACP methyl ester + H+ + NADPH => NADP+ + Pimeloyl-ACP methyl ester  (cytosol)

17. Cleavage of ester from pimeloyl-ACP methyl ester (BioH) (PMACPME), EC 3.1.1.85
   H2O + Pimeloyl-ACP methyl ester => H+ + methanol + Pimeloyl-ACP  (cytosol)
   Genes: 1005519.3.4221_4.peg